Aromatic Compounds Degradation, B Ketoadipate pathway in Cupriavidus necator
Subsystem of Cupriavidus_necator_Comp2GPR (vttresearch/Comp2GPR), a genome-scale metabolic model of Cupriavidus necator. It holds 7 reactions and 14 genes.
The model file names no subsystems; reactions are grouped by the subsystem or pathway that their identifiers have in BiGG, VMH, KEGG or MetaCyc, so a group may be only a fragment of its pathway.

1. BENZOATE-12-DIOXYGENASE-RXN, EC 1.14.12.10
   benzoate + H+ + oxygen + NADH → NAD+ + 3,5-cyclohexadiene-1,2-diol-1-carboxylate  (cytosol)
   Genes: benA and h16_A1630
   Rhea 12634; KEGG R05621

2. 1.3.1.25-RXN
   NAD+ + 3,5-cyclohexadiene-1,2-diol-1-carboxylate ⇌ NADH + CO2 + catechol  (cytosol)
   Genes: benD
   Rhea 11561; KEGG R00813

3. CATECHOL-12-DIOXYGENASE-RXN, EC 1.13.11.1
   catechol + oxygen → cis,cis-muconate + 2 H+  (cytosol)
   Genes: catA
   Rhea 23853; KEGG R00817

4. 4-HYDROXYBENZOATE-3-MONOOXYGENASE-RXN, EC 1.14.13.2
   oxygen + H+ + NADPH + 4-hydroxybenzoate → NADP+ + H2O + protocatechuate  (cytosol)
   Genes: pobA
   Rhea 19478; KEGG R01298

5. PROTOCATECHUATE-34-DIOXYGENASE-RXN, EC 1.13.11.3
   oxygen + protocatechuate → 2 H+ + 3-carboxy-cis,cis-muconate  (cytosol)
   Genes: h16_B0795 or (pcaG and pcaH1) or (h16_B1799 and pcaG) or (pcaG and pcaH2)
   Rhea 10085; KEGG R01631

6. 3-OXOADIPATE-ENOL-LACTONASE-RXN, EC 3.1.1.24
   H2O + (4,5-dihydro-5-oxofuran-2-yl)-acetate → H+ + 3-oxoadipate  (cytosol)
   Genes: catD1 or catD2
   Rhea 10185; KEGG R02991

7. 3-OXOADIPATE-COA-TRANSFERASE-RXN, EC 2.8.3.6
   succinyl-CoA + 3-oxoadipate ⇌ succinate + 3-oxoadipyl-CoA  (cytosol)
   Genes: pcaJ and pcaI
   Rhea 12049; KEGG R02990